One subsystem of CC (cumbof/muODE), a genome-scale metabolic model of an organism or community that the file does not name: 7 reactions.

1. fumarate reductase, EC 1.3.5.1
   Fumarate + Menaquinol 8 → Succinate + Menaquinone 8  (cytosol)

2. fumarate reductase complex (i.e. FRD, involved in anaerobic respiration, repressed in aerobic respiration), EC 1.3.5.1
   Succinate + Ubiquinone-8 → Fumarate + Ubiquinol-8  (cytosol)

3. fumarate reductase, EC 1.3.5.1
   Fumarate + 2-Demethylmenaquinol 8 → Succinate + 2-Demethylmenaquinone 8  (cytosol)

4. Succinic dehydrogenase, EC 1.3.5.1
   Succinate + Ubiquinone-6 → Fumarate + Ubiquinol-6  (cytosol)

5. fumarate reductase, EC 1.3.5.1
   Fumarate + Menaquinol6 → Succinate + Menaquinone6  (cytosol)

6. succinate dehydrogenase (menaquinol 7:0 proton), EC 1.3.5.1
   Fumarate [cytosol] + mql7 [extracellular space] ⇌ Succinate [cytosol] + Menaquinone 7 [extracellular space]

7. succinate dehydrogenase (methylmenaquinol 7: 0proton), EC 1.3.5.1
   Fumarate [cytosol] + methymenaquinol 7 [extracellular space] → Succinate [cytosol] + methylmenaquinone 7 [extracellular space]

Subsystem: glycerol-3-phosphate to fumarate electron transfer